AGORA2 Escherichia coli EC1845: Nucleotide salvage pathway
Organism: Escherichia coli EC1845
4 reactions and 6 genes.

1. Adenine Phosphoribosyltransferase (ADPT), EC 2.4.2.7, 2.4.2.8
   Adenine + 5-Phospho-alpha-D-ribose 1-diphosphate -> AMP + Diphosphate  (cytosol)
   Genes: WP_001301904.1 or ECEC1845_RS22575

2. Guanine Phosphoribosyltransferase (GUAPRT), EC 2.4.2.22, 2.4.2.7, 2.4.2.8
   Guanine + 5-Phospho-alpha-D-ribose 1-diphosphate -> GMP + Diphosphate  (cytosol)
   Genes: ECEC1845_RS24405 or ECEC1845_RS23720

3. Hypoxanthine Phosphoribosyltransferase (Hypoxanthine) (HXPRT), EC 2.4.2.8
   Hypoxanthine + 5-Phospho-alpha-D-ribose 1-diphosphate -> IMP + Diphosphate  (cytosol)
   Genes: ECEC1845_RS24405

4. uracil phosphoribosyltransferase (UPPRT), EC 2.4.2.9
   5-Phospho-alpha-D-ribose 1-diphosphate + uracil -> Diphosphate + UMP  (cytosol)
   Genes: unknown gene and (ECEC1845_RS09885 or WP_001295473.1)

Genes: WP_001301904.1, ECEC1845_RS22575, ECEC1845_RS24405, ECEC1845_RS23720, ECEC1845_RS09885, WP_001295473.1